modelPP_hLF (edkerk/pcSecYeastSpecies): Reactions with no subsystem (part 49 of 115)
Organism: Komagataella phaffii GS115
18092 reactions and 849 genes.

9502. r_PAS_chr3_0846_subunit_degradation
   1292 H2O + 1292 ATP + PAS_chr3_0846_subunit -> 1292 H+ + 1292 Phosphate + 52 L-Glutamine + 76 L-Glutamate + 1292 ADP + 22 L-Methionine + 71 L-Serine + 48 L-Alanine + 59 L-Aspartate + 75 Glycine + 52 L-Asparagine + 57 L-Arginine + 12 L-Tryptophan + 34 L-Phenylalanine + 71 L-Lysine + 58 L-Tyrosine + 39 L-Threonine + 5 L-Cysteine + 80 L-Leucine + 28 L-Histidine + 46 L-Valine + 54 L-Proline + 56 L-Isoleucine  (cytoplasm)

9503. r_PAS_chr3_0903_subunit_degradation
   505 H2O + 505 ATP + PAS_chr3_0903_subunit -> 505 H+ + 505 Phosphate + 20 L-Glutamine + 51 L-Glutamate + 505 ADP + 9 L-Methionine + 25 L-Serine + 21 L-Alanine + 24 L-Aspartate + 17 Glycine + 12 L-Asparagine + 25 L-Arginine + 4 L-Tryptophan + 5 L-Phenylalanine + 53 L-Lysine + 5 L-Tyrosine + 16 L-Threonine + 34 L-Leucine + 5 L-Histidine + 25 L-Valine + 22 L-Proline + 17 L-Isoleucine  (cytoplasm)

9504. r_PAS_chr3_0991_subunit_degradation
   414 H2O + 414 ATP + PAS_chr3_0991_subunit -> 414 H+ + 414 Phosphate + 13 L-Glutamine + 20 L-Glutamate + 414 ADP + 7 L-Methionine + 24 L-Serine + 7 L-Alanine + 23 L-Aspartate + 14 Glycine + 18 L-Asparagine + 16 L-Arginine + L-Tryptophan + 15 L-Phenylalanine + 41 L-Lysine + 9 L-Tyrosine + 12 L-Threonine + 33 L-Leucine + 7 L-Histidine + 27 L-Valine + 19 L-Proline + 14 L-Isoleucine  (cytoplasm)

9505. r_PAS_chr3_1036_subunit_degradation
   760 H2O + 760 ATP + PAS_chr3_1036_subunit -> 760 H+ + 760 Phosphate + 19 L-Glutamine + 41 L-Glutamate + 760 ADP + 6 L-Methionine + 66 L-Serine + 28 L-Alanine + 68 L-Aspartate + 30 Glycine + 37 L-Asparagine + 43 L-Arginine + 4 L-Tryptophan + 23 L-Phenylalanine + 57 L-Lysine + 14 L-Tyrosine + 27 L-Threonine + 3 L-Cysteine + 46 L-Leucine + 10 L-Histidine + 32 L-Valine + 13 L-Proline + 19 L-Isoleucine  (cytoplasm)

9506. r_PAS_chr3_1041_subunit_degradation
   163 H2O + 163 ATP + PAS_chr3_1041_subunit -> 163 H+ + 163 Phosphate + 7 L-Glutamine + 6 L-Glutamate + 163 ADP + 3 L-Methionine + 9 L-Serine + 13 L-Alanine + 6 L-Aspartate + 4 Glycine + 7 L-Asparagine + 5 L-Arginine + 3 L-Phenylalanine + 8 L-Lysine + 2 L-Tyrosine + 8 L-Threonine + 2 L-Cysteine + 15 L-Leucine + L-Histidine + 9 L-Valine + 8 L-Proline + 11 L-Isoleucine  (cytoplasm)

9507. r_PAS_chr3_1103_subunit_degradation
   330 H2O + 330 ATP + PAS_chr3_1103_subunit -> 330 H+ + 330 Phosphate + 10 L-Glutamine + 32 L-Glutamate + 330 ADP + 3 L-Methionine + 16 L-Serine + 17 L-Alanine + 15 L-Aspartate + 11 Glycine + 15 L-Asparagine + 27 L-Arginine + L-Tryptophan + 7 L-Phenylalanine + 34 L-Lysine + 7 L-Tyrosine + 12 L-Threonine + 15 L-Leucine + 4 L-Histidine + 12 L-Valine + 5 L-Proline + 12 L-Isoleucine  (cytoplasm)

9508. r_PAS_chr3_1118_subunit_degradation
   937 H2O + 937 ATP + PAS_chr3_1118_subunit -> 937 H+ + 937 Phosphate + 31 L-Glutamine + 47 L-Glutamate + 937 ADP + 13 L-Methionine + 56 L-Serine + 33 L-Alanine + 44 L-Aspartate + 36 Glycine + 34 L-Asparagine + 45 L-Arginine + 3 L-Tryptophan + 22 L-Phenylalanine + 58 L-Lysine + 20 L-Tyrosine + 50 L-Threonine + 9 L-Cysteine + 86 L-Leucine + 16 L-Histidine + 49 L-Valine + 35 L-Proline + 35 L-Isoleucine  (cytoplasm)

9509. r_PAS_chr3_1129_subunit_degradation
   331 H2O + 331 ATP + PAS_chr3_1129_subunit -> 331 H+ + 331 Phosphate + 12 L-Glutamine + 26 L-Glutamate + 331 ADP + 7 L-Methionine + 28 L-Serine + 19 L-Alanine + 16 L-Aspartate + 20 Glycine + 3 L-Asparagine + 11 L-Arginine + 8 L-Phenylalanine + 14 L-Lysine + 9 L-Tyrosine + 13 L-Threonine + 3 L-Cysteine + 27 L-Leucine + 5 L-Histidine + 15 L-Valine + 6 L-Proline + 14 L-Isoleucine  (cytoplasm)

9510. r_PAS_chr4_0030_subunit_degradation
   904 H2O + 904 ATP + PAS_chr4_0030_subunit -> 904 H+ + 904 Phosphate + 19 L-Glutamine + 46 L-Glutamate + 904 ADP + 13 L-Methionine + 58 L-Serine + 36 L-Alanine + 42 L-Aspartate + 53 Glycine + 24 L-Asparagine + 38 L-Arginine + 4 L-Tryptophan + 29 L-Phenylalanine + 56 L-Lysine + 13 L-Tyrosine + 60 L-Threonine + 7 L-Cysteine + 71 L-Leucine + 19 L-Histidine + 43 L-Valine + 29 L-Proline + 37 L-Isoleucine  (cytoplasm)

9511. r_PAS_chr4_0105_subunit_degradation
   825 H2O + 825 ATP + PAS_chr4_0105_subunit -> 825 H+ + 825 Phosphate + 23 L-Glutamine + 43 L-Glutamate + 825 ADP + 22 L-Methionine + 41 L-Serine + 42 L-Alanine + 49 L-Aspartate + 28 Glycine + 28 L-Asparagine + 53 L-Arginine + 3 L-Tryptophan + 19 L-Phenylalanine + 55 L-Lysine + 20 L-Tyrosine + 31 L-Threonine + 7 L-Cysteine + 54 L-Leucine + 15 L-Histidine + 41 L-Valine + 24 L-Proline + 38 L-Isoleucine  (cytoplasm)

9512. r_PAS_chr4_0185_subunit_degradation
   470 H2O + 470 ATP + PAS_chr4_0185_subunit -> 470 H+ + 470 Phosphate + 8 L-Glutamine + 50 L-Glutamate + 470 ADP + 6 L-Methionine + 64 L-Serine + 29 L-Alanine + 18 L-Aspartate + 39 Glycine + 13 L-Asparagine + 22 L-Arginine + 2 L-Tryptophan + 14 L-Phenylalanine + 31 L-Lysine + 6 L-Tyrosine + 12 L-Threonine + 12 L-Leucine + 3 L-Histidine + 14 L-Valine + 13 L-Proline + 7 L-Isoleucine  (cytoplasm)

9513. r_PAS_chr4_0231_subunit_degradation
   995 H2O + 995 ATP + PAS_chr4_0231_subunit -> 995 H+ + 995 Phosphate + 43 L-Glutamine + 74 L-Glutamate + 995 ADP + 15 L-Methionine + 51 L-Serine + 53 L-Alanine + 55 L-Aspartate + 36 Glycine + 28 L-Asparagine + 38 L-Arginine + 4 L-Tryptophan + 29 L-Phenylalanine + 83 L-Lysine + 14 L-Tyrosine + 36 L-Threonine + 6 L-Cysteine + 82 L-Leucine + 15 L-Histidine + 31 L-Valine + 28 L-Proline + 46 L-Isoleucine  (cytoplasm)

9514. r_PAS_chr4_0258_subunit_degradation
   432 H2O + 432 ATP + PAS_chr4_0258_subunit -> 432 H+ + 432 Phosphate + 10 L-Glutamine + 21 L-Glutamate + 432 ADP + 7 L-Methionine + 30 L-Serine + 16 L-Alanine + 15 L-Aspartate + 12 Glycine + 17 L-Asparagine + 9 L-Arginine + 2 L-Tryptophan + 12 L-Phenylalanine + 39 L-Lysine + 7 L-Tyrosine + 22 L-Threonine + 2 L-Cysteine + 38 L-Leucine + 14 L-Histidine + 21 L-Valine + 15 L-Proline + 25 L-Isoleucine  (cytoplasm)

9515. r_PAS_chr4_0278_subunit_degradation
   677 H2O + 677 ATP + PAS_chr4_0278_subunit -> 677 H+ + 677 Phosphate + 14 L-Glutamine + 53 L-Glutamate + 677 ADP + 8 L-Methionine + 41 L-Serine + 58 L-Alanine + 40 L-Aspartate + 20 Glycine + 14 L-Asparagine + 21 L-Arginine + 2 L-Tryptophan + 9 L-Phenylalanine + 73 L-Lysine + 14 L-Tyrosine + 27 L-Threonine + 56 L-Leucine + 7 L-Histidine + 34 L-Valine + 10 L-Proline + 21 L-Isoleucine  (cytoplasm)

9516. r_PAS_chr4_0299_subunit_degradation
   159 H2O + 159 ATP + PAS_chr4_0299_subunit -> 159 H+ + 159 Phosphate + 5 L-Glutamine + 15 L-Glutamate + 159 ADP + 3 L-Methionine + 7 L-Serine + 7 L-Alanine + 14 L-Aspartate + Glycine + 8 L-Asparagine + 5 L-Arginine + 3 L-Tryptophan + 5 L-Phenylalanine + 14 L-Lysine + 2 L-Tyrosine + 11 L-Threonine + 12 L-Leucine + L-Histidine + 4 L-Valine + 3 L-Proline + 4 L-Isoleucine  (cytoplasm)

9517. r_PAS_chr4_0423_subunit_degradation
   674 H2O + 674 ATP + PAS_chr4_0423_subunit -> 674 H+ + 674 Phosphate + 21 L-Glutamine + 45 L-Glutamate + 674 ADP + 6 L-Methionine + 25 L-Serine + 34 L-Alanine + 34 L-Aspartate + 28 Glycine + 22 L-Asparagine + 37 L-Arginine + 7 L-Tryptophan + 16 L-Phenylalanine + 53 L-Lysine + 12 L-Tyrosine + 31 L-Threonine + 6 L-Cysteine + 45 L-Leucine + 13 L-Histidine + 34 L-Valine + 21 L-Proline + 30 L-Isoleucine  (cytoplasm)

9518. r_PAS_chr4_0464_subunit_degradation
   1076 H2O + 1076 ATP + PAS_chr4_0464_subunit -> 1076 H+ + 1076 Phosphate + 41 L-Glutamine + 86 L-Glutamate + 1076 ADP + 22 L-Methionine + 47 L-Serine + 52 L-Alanine + 67 L-Aspartate + 36 Glycine + 39 L-Asparagine + 44 L-Arginine + 10 L-Tryptophan + 26 L-Phenylalanine + 106 L-Lysine + 12 L-Tyrosine + 37 L-Threonine + 8 L-Cysteine + 71 L-Leucine + 12 L-Histidine + 52 L-Valine + 24 L-Proline + 37 L-Isoleucine  (cytoplasm)

9519. r_PAS_chr4_0512_subunit_degradation
   1066 H2O + 1066 ATP + PAS_chr4_0512_subunit -> 1066 H+ + 1066 Phosphate + 43 L-Glutamine + 86 L-Glutamate + 1066 ADP + 16 L-Methionine + 60 L-Serine + 31 L-Alanine + 56 L-Aspartate + 38 Glycine + 37 L-Asparagine + 49 L-Arginine + 2 L-Tryptophan + 28 L-Phenylalanine + 84 L-Lysine + 25 L-Tyrosine + 52 L-Threonine + 2 L-Cysteine + 79 L-Leucine + 17 L-Histidine + 49 L-Valine + 27 L-Proline + 40 L-Isoleucine  (cytoplasm)

9520. r_PAS_chr4_0547_subunit_degradation
   232 H2O + 232 ATP + PAS_chr4_0547_subunit -> 232 H+ + 232 Phosphate + 8 L-Glutamine + 23 L-Glutamate + 232 ADP + 3 L-Methionine + 25 L-Serine + 7 L-Alanine + 15 L-Aspartate + 8 Glycine + 13 L-Asparagine + 9 L-Arginine + 4 L-Phenylalanine + 18 L-Lysine + 4 L-Tyrosine + 7 L-Threonine + 21 L-Leucine + 2 L-Histidine + 6 L-Valine + 2 L-Proline + 5 L-Isoleucine  (cytoplasm)

9521. r_PAS_chr4_0661_subunit_degradation
   388 H2O + 388 ATP + PAS_chr4_0661_subunit -> 388 H+ + 388 Phosphate + 13 L-Glutamine + 34 L-Glutamate + 388 ADP + 6 L-Methionine + 16 L-Serine + 17 L-Alanine + 32 L-Aspartate + 13 Glycine + 14 L-Asparagine + 22 L-Arginine + 5 L-Tryptophan + 3 L-Phenylalanine + 30 L-Lysine + 10 L-Tyrosine + 10 L-Threonine + 5 L-Cysteine + 23 L-Leucine + 4 L-Histidine + 24 L-Valine + 4 L-Proline + 15 L-Isoleucine  (cytoplasm)

9522. r_PAS_chr4_0667_subunit_degradation
   1123 H2O + 1123 ATP + PAS_chr4_0667_subunit -> 1123 H+ + 1123 Phosphate + 33 L-Glutamine + 117 L-Glutamate + 1123 ADP + 20 L-Methionine + 69 L-Serine + 56 L-Alanine + 84 L-Aspartate + 36 Glycine + 38 L-Asparagine + 56 L-Arginine + 7 L-Tryptophan + 18 L-Phenylalanine + 98 L-Lysine + 14 L-Tyrosine + 44 L-Threonine + 61 L-Leucine + 13 L-Histidine + 44 L-Valine + 25 L-Proline + 32 L-Isoleucine  (cytoplasm)

9523. r_PAS_chr4_0701_subunit_degradation
   607 H2O + 607 ATP + PAS_chr4_0701_subunit -> 607 H+ + 607 Phosphate + 22 L-Glutamine + 46 L-Glutamate + 607 ADP + 8 L-Methionine + 25 L-Serine + 33 L-Alanine + 35 L-Aspartate + 20 Glycine + 15 L-Asparagine + 25 L-Arginine + 5 L-Tryptophan + 29 L-Phenylalanine + 38 L-Lysine + 16 L-Tyrosine + 27 L-Threonine + 2 L-Cysteine + 39 L-Leucine + 11 L-Histidine + 28 L-Valine + 22 L-Proline + 22 L-Isoleucine  (cytoplasm)

9524. r_PAS_chr4_0716_subunit_degradation
   757 H2O + 757 ATP + PAS_chr4_0716_subunit -> 757 H+ + 757 Phosphate + 26 L-Glutamine + 62 L-Glutamate + 757 ADP + 8 L-Methionine + 38 L-Serine + 35 L-Alanine + 41 L-Aspartate + 28 Glycine + 26 L-Asparagine + 27 L-Arginine + 4 L-Tryptophan + 24 L-Phenylalanine + 67 L-Lysine + 21 L-Tyrosine + 28 L-Threonine + 3 L-Cysteine + 56 L-Leucine + 4 L-Histidine + 35 L-Valine + 24 L-Proline + 27 L-Isoleucine  (cytoplasm)

9525. r_PAS_chr4_0717_subunit_degradation
   1053 H2O + 1053 ATP + PAS_chr4_0717_subunit -> 1053 H+ + 1053 Phosphate + 38 L-Glutamine + 74 L-Glutamate + 1053 ADP + 14 L-Methionine + 66 L-Serine + 62 L-Alanine + 65 L-Aspartate + 43 Glycine + 29 L-Asparagine + 42 L-Arginine + 3 L-Tryptophan + 40 L-Phenylalanine + 78 L-Lysine + 18 L-Tyrosine + 53 L-Threonine + 65 L-Leucine + 14 L-Histidine + 44 L-Valine + 31 L-Proline + 32 L-Isoleucine  (cytoplasm)

9526. r_PAS_chr4_0728_subunit_degradation
   985 H2O + 985 ATP + PAS_chr4_0728_subunit -> 985 H+ + 985 Phosphate + 38 L-Glutamine + 66 L-Glutamate + 985 ADP + 13 L-Methionine + 49 L-Serine + 48 L-Alanine + 51 L-Aspartate + 49 Glycine + 21 L-Asparagine + 46 L-Arginine + 5 L-Tryptophan + 23 L-Phenylalanine + 74 L-Lysine + 13 L-Tyrosine + 39 L-Threonine + 2 L-Cysteine + 79 L-Leucine + 18 L-Histidine + 53 L-Valine + 34 L-Proline + 38 L-Isoleucine  (cytoplasm)

9527. r_PAS_chr4_0742_subunit_degradation
   838 H2O + 838 ATP + PAS_chr4_0742_subunit -> 838 H+ + 838 Phosphate + 23 L-Glutamine + 61 L-Glutamate + 838 ADP + 14 L-Methionine + 49 L-Serine + 40 L-Alanine + 36 L-Aspartate + 23 Glycine + 31 L-Asparagine + 36 L-Arginine + 6 L-Tryptophan + 30 L-Phenylalanine + 60 L-Lysine + 16 L-Tyrosine + 21 L-Threonine + 6 L-Cysteine + 80 L-Leucine + 14 L-Histidine + 39 L-Valine + 16 L-Proline + 45 L-Isoleucine  (cytoplasm)

9528. r_PAS_chr4_0750_subunit_degradation
   248 H2O + 248 ATP + PAS_chr4_0750_subunit -> 248 H+ + 248 Phosphate + 14 L-Glutamine + 25 L-Glutamate + 248 ADP + 3 L-Methionine + 10 L-Serine + 6 L-Alanine + 16 L-Aspartate + 6 Glycine + 10 L-Asparagine + 12 L-Arginine + L-Tryptophan + 6 L-Phenylalanine + 29 L-Lysine + 7 L-Threonine + L-Cysteine + 18 L-Leucine + 2 L-Histidine + 11 L-Valine + 9 L-Proline + 6 L-Isoleucine  (cytoplasm)

9529. r_PAS_chr4_0761_subunit_degradation
   2327 H2O + 2327 ATP + PAS_chr4_0761_subunit -> 2327 H+ + 2327 Phosphate + 85 L-Glutamine + 95 L-Glutamate + 2327 ADP + 16 L-Methionine + 202 L-Serine + 72 L-Alanine + 104 L-Aspartate + 51 Glycine + 110 L-Asparagine + 59 L-Arginine + 11 L-Tryptophan + 96 L-Phenylalanine + 116 L-Lysine + 60 L-Tyrosine + 99 L-Threonine + 16 L-Cysteine + 263 L-Leucine + 29 L-Histidine + 124 L-Valine + 46 L-Proline + 137 L-Isoleucine  (cytoplasm)

9530. r_PAS_chr4_0803_subunit_degradation
   380 H2O + 380 ATP + PAS_chr4_0803_subunit -> 380 H+ + 380 Phosphate + 11 L-Glutamine + 28 L-Glutamate + 380 ADP + 8 L-Methionine + 13 L-Serine + 9 L-Alanine + 14 L-Aspartate + 13 Glycine + 18 L-Asparagine + 28 L-Arginine + L-Tryptophan + 21 L-Phenylalanine + 29 L-Lysine + 7 L-Tyrosine + 18 L-Threonine + L-Cysteine + 21 L-Leucine + 8 L-Histidine + 17 L-Valine + 15 L-Proline + 14 L-Isoleucine  (cytoplasm)

9531. r_PAS_chr4_0831_subunit_degradation
   1545 H2O + 1545 ATP + PAS_chr4_0831_subunit -> 1545 H+ + 1545 Phosphate + 50 L-Glutamine + 68 L-Glutamate + 1545 ADP + 16 L-Methionine + 115 L-Serine + 55 L-Alanine + 66 L-Aspartate + 50 Glycine + 58 L-Asparagine + 44 L-Arginine + 12 L-Tryptophan + 71 L-Phenylalanine + 90 L-Lysine + 38 L-Tyrosine + 77 L-Threonine + 9 L-Cysteine + 127 L-Leucine + 31 L-Histidine + 73 L-Valine + 58 L-Proline + 82 L-Isoleucine  (cytoplasm)

9532. r_PAS_chr4_0872_subunit_degradation
   208 H2O + 208 ATP + PAS_chr4_0872_subunit -> 208 H+ + 208 Phosphate + 10 L-Glutamine + 15 L-Glutamate + 208 ADP + 5 L-Methionine + 12 L-Serine + 6 L-Alanine + 11 L-Aspartate + 5 Glycine + 6 L-Asparagine + 21 L-Arginine + L-Tryptophan + 2 L-Phenylalanine + 22 L-Lysine + 2 L-Tyrosine + 6 L-Threonine + 12 L-Leucine + 6 L-Histidine + 5 L-Valine + 4 L-Proline + 10 L-Isoleucine  (cytoplasm)

9533. r_PAS_chr4_0901_subunit_degradation
   366 H2O + 366 ATP + PAS_chr4_0901_subunit -> 366 H+ + 366 Phosphate + 6 L-Glutamine + 28 L-Glutamate + 366 ADP + 8 L-Methionine + 26 L-Serine + 15 L-Alanine + 22 L-Aspartate + 14 Glycine + 11 L-Asparagine + 22 L-Arginine + 14 L-Phenylalanine + 31 L-Lysine + 4 L-Tyrosine + 16 L-Threonine + L-Cysteine + 24 L-Leucine + 4 L-Histidine + 13 L-Valine + 8 L-Proline + 16 L-Isoleucine  (cytoplasm)

9534. r_PAS_chr4_0930_subunit_degradation
   964 H2O + 964 ATP + PAS_chr4_0930_subunit -> 964 H+ + 964 Phosphate + 34 L-Glutamine + 68 L-Glutamate + 964 ADP + 8 L-Methionine + 60 L-Serine + 31 L-Alanine + 60 L-Aspartate + 23 Glycine + 38 L-Asparagine + 32 L-Arginine + 5 L-Tryptophan + 36 L-Phenylalanine + 72 L-Lysine + 19 L-Tyrosine + 39 L-Threonine + 4 L-Cysteine + 73 L-Leucine + 15 L-Histidine + 47 L-Valine + 33 L-Proline + 46 L-Isoleucine  (cytoplasm)

9535. r_PAS_chr4_0952_subunit_degradation
   305 H2O + 305 ATP + PAS_chr4_0952_subunit -> 305 H+ + 305 Phosphate + 9 L-Glutamine + 23 L-Glutamate + 305 ADP + 4 L-Methionine + 20 L-Serine + 18 L-Alanine + 6 L-Aspartate + 11 Glycine + 18 L-Asparagine + 14 L-Arginine + 2 L-Tryptophan + 10 L-Phenylalanine + 31 L-Lysine + 5 L-Tyrosine + 12 L-Threonine + 19 L-Leucine + 6 L-Histidine + 9 L-Valine + 10 L-Proline + 9 L-Isoleucine  (cytoplasm)

9536. r_PAS_chr4_0966_subunit_degradation
   781 H2O + 781 ATP + PAS_chr4_0966_subunit -> 781 H+ + 781 Phosphate + 23 L-Glutamine + 54 L-Glutamate + 781 ADP + 9 L-Methionine + 42 L-Serine + 39 L-Alanine + 28 L-Aspartate + 25 Glycine + 39 L-Asparagine + 34 L-Arginine + L-Tryptophan + 25 L-Phenylalanine + 56 L-Lysine + 17 L-Tyrosine + 30 L-Threonine + 7 L-Cysteine + 68 L-Leucine + 12 L-Histidine + 39 L-Valine + 22 L-Proline + 32 L-Isoleucine  (cytoplasm)

9537. dummyER_DSB_PDI_BIP_NEFS_complex Formation of folding complex with Kar2ATP and disulfide bond formation
   dummyER -> dummyER_Kar2ATPcplx  (endoplasmic reticulum)

9538. dummyER_degradation_misfolding_c
   dummyER_misfolding -> dummyER_subunit  (cytoplasm)

9539. dummyER DSB GPI G6 OG M1 M8 GLNG Golgi N linked glycosylation I sec Och1p complex
   0.128486 GDP-D-mannose + dummyER_DSB_GPI_G6_OG_M1_M8 -> 0.128486 GDP + dummyER_DSB_GPI_G6_OG_M1_M8_GNG_G1  (Golgi)

9540. dummyER DSB GPI G6 OG M1 M8 GLNG Golgi N linked glycosylation II sec MPOLI complex
   0.231275 GDP-D-mannose + dummyER_DSB_GPI_G6_OG_M1_M8_GNG_G1 -> 0.231275 GDP + dummyER_DSB_GPI_G6_OG_M1_M8_GNG_G2  (Golgi)

9541. dummyER DSB GPI G6 OG M1 M8 GLNG Golgi N linked glycosylation III sec MPoLII complex
   0.770918 GDP-D-mannose + dummyER_DSB_GPI_G6_OG_M1_M8_GNG_G2 -> 0.770918 GDP + dummyER_DSB_GPI_G6_OG_M1_M8_GNG_G3  (Golgi)

9542. dummyER DSB GPI G6 OG M1 M8 GLNG Golgi N linked glycosylation II sec Mnn2pA complex
   0.0256973 GDP-D-mannose + dummyER_DSB_GPI_G6_OG_M1_M8_GNG_G3 -> 0.0256973 GDP + dummyER_DSB_GPI_G6_OG_M1_M8_GNG_G4  (Golgi)

9543. dummyER DSB GPI G6 OG M1 M8 GNG G4 GLOG Golgi O linked manosylation I sec KTR complex
   0.108975 GDP-D-mannose + dummyER_DSB_GPI_G6_OG_M1_M8_GNG_G4 -> 0.108975 GDP + dummyER_DSB_GPI_G6_OG_M1_M8_GNG_G4_GOG_G1  (Golgi)

9544. dummyER_DSB_GPI_G6_OG_M1_M8_GNG_G4_GOG_G1 Mature
   dummyER_DSB_GPI_G6_OG_M1_M8_GNG_G4_GOG_G1 -> dummyER_DSB_GPI_G6_OG_M1_M8_GNG_G4_GOG_G1_mature  (Golgi)

9545. dummyER DSB GPI G6 OG M1 M8 GLNG Golgi N linked glycosylation II sec Mnn2pB complex
   0.0256973 GDP-D-mannose + dummyER_DSB_GPI_G6_OG_M1_M8_GNG_G3 -> 0.0256973 GDP + dummyER_DSB_GPI_G6_OG_M1_M8_GNG_G4  (Golgi)

9546. dummyER DSB GPI G6 OG M1 M8 GLNG Golgi N linked glycosylation II sec Mnn2pC complex
   0.0256973 GDP-D-mannose + dummyER_DSB_GPI_G6_OG_M1_M8_GNG_G3 -> 0.0256973 GDP + dummyER_DSB_GPI_G6_OG_M1_M8_GNG_G4  (Golgi)

9547. PAS_chr1_hLF_DSB_PDI_BIP_NEFS_complex Formation of folding complex with Kar2ATP and disulfide bond formation
   17.3 ATP + 17.3 H2O + PAS_chr1_hLF -> 17.3 ADP + 17.3 Phosphate + 17.3 H+ + PAS_chr1_hLF_Kar2ATPcplx  (endoplasmic reticulum)

9548. PAS_chr1_hLF_degradation_misfolding_c
   PAS_chr1_hLF_misfolding -> PAS_chr1_hLF_subunit  (cytoplasm)

9549. r_PAS_chr1_hLF_subunit_degradation
   783 H2O + 783 ATP + PAS_chr1_hLF_subunit -> 783 H+ + 783 Phosphate + 22 L-Glutamine + 36 L-Glutamate + 783 ADP + 5 L-Methionine + 46 L-Serine + 53 L-Alanine + 35 L-Aspartate + 48 Glycine + 30 L-Asparagine + 33 L-Arginine + 8 L-Tryptophan + 28 L-Phenylalanine + 41 L-Lysine + 18 L-Tyrosine + 28 L-Threonine + 28 L-Cysteine + 55 L-Leucine + 9 L-Histidine + 41 L-Valine + 28 L-Proline + 11 L-Isoleucine  (cytoplasm)

9550. PAS chr1 hLF DSB M8 GLNG Golgi N linked glycosylation I sec Och1p complex
   4 GDP-D-mannose + PAS_chr1_hLF_DSB_M8 -> 4 GDP + PAS_chr1_hLF_DSB_M8_GNG_G1  (Golgi)

9551. PAS chr1 hLF DSB M8 GLNG Golgi N linked glycosylation II sec MPOLI complex
   7.2 GDP-D-mannose + PAS_chr1_hLF_DSB_M8_GNG_G1 -> 7.2 GDP + PAS_chr1_hLF_DSB_M8_GNG_G2  (Golgi)

9552. PAS chr1 hLF DSB M8 GLNG Golgi N linked glycosylation III sec MPoLII complex
   24 GDP-D-mannose + PAS_chr1_hLF_DSB_M8_GNG_G2 -> 24 GDP + PAS_chr1_hLF_DSB_M8_GNG_G3  (Golgi)

9553. PAS chr1 hLF DSB M8 GLNG Golgi N linked glycosylation II sec Mnn2pA complex
   0.8 GDP-D-mannose + PAS_chr1_hLF_DSB_M8_GNG_G3 -> 0.8 GDP + PAS_chr1_hLF_DSB_M8_GNG_G4  (Golgi)

9554. PAS_chr1_hLF_DSB_M8_GNG_G4 Mature
   PAS_chr1_hLF_DSB_M8_GNG_G4 -> PAS_chr1_hLF_DSB_M8_GNG_G4_mature  (Golgi)

9555. PAS chr1 hLF DSB M8 GLNG Golgi N linked glycosylation II sec Mnn2pB complex
   0.8 GDP-D-mannose + PAS_chr1_hLF_DSB_M8_GNG_G3 -> 0.8 GDP + PAS_chr1_hLF_DSB_M8_GNG_G4  (Golgi)

9556. PAS chr1 hLF DSB M8 GLNG Golgi N linked glycosylation II sec Mnn2pC complex
   0.8 GDP-D-mannose + PAS_chr1_hLF_DSB_M8_GNG_G3 -> 0.8 GDP + PAS_chr1_hLF_DSB_M8_GNG_G4  (Golgi)

9557. r_PAS_chr1_hLF_SP_degradation
   115 H2O + 115 ATP + PAS_chr1_hLF_sp -> 115 H+ + 115 Phosphate + 7 L-Glutamine + 5 L-Glutamate + 115 ADP + L-Methionine + 4 L-Serine + 10 L-Alanine + 3 L-Aspartate + 6 Glycine + 2 L-Asparagine + 11 L-Arginine + 2 L-Tryptophan + 2 L-Phenylalanine + 4 L-Lysine + 3 L-Tyrosine + 3 L-Threonine + 4 L-Cysteine + 3 L-Leucine + 7 L-Valine + 7 L-Proline + 5 L-Isoleucine  (cytoplasm)

9558. 3'-phosphoadenylyl-sulfate sulfohydrolase;
   H2O + 3'-Phosphoadenylyl sulfate -> 2 H+ + Adenosine 3',5'-bisphosphate + Sulfate  (cytoplasm)

9559. sulfate adenylyltransferase (ADP)
   H+ + ADP + Sulfate -> Phosphate + Adenosine 5'-phosphosulfate  (cytoplasm)
   Genes: PAS_chr1-1_0323

9560. sulfate adenylyltransferase (ADP)
   Phosphate + Adenosine 5'-phosphosulfate -> H+ + ADP + Sulfate  (cytoplasm)
   Genes: PAS_chr1-1_0323

9561. sulfate adenylyltransferase
   H+ + ATP + Sulfate -> Diphosphate + Adenosine 5'-phosphosulfate  (cytoplasm)
   Genes: PAS_chr1-4_0253

9562. adenylyl-sulfate kinase
   ATP + Adenosine 5'-phosphosulfate -> H+ + ADP + 3'-Phosphoadenylyl sulfate  (cytoplasm)
   Genes: PAS_chr3_0667

9563. 3',5'-bisphosphate nucleotidase (paps)
   H2O + 3'-Phosphoadenylyl sulfate -> Phosphate + Adenosine 5'-phosphosulfate  (cytoplasm)
   Genes: PAS_chr2-1_0547

9564. phosphatidylglycerol phosphate phosphatase A, yeast-specific, mitochondrial
   H2O + Phosphatidylglycerophosphate, yeast-specific -> Phosphate + Phosphatidylglycerol, yeast-specific  (mitochondrion)

9565. cardiolipin synthase, yeast-specific, mitochondrial
   CDP-diacylglycerol + Phosphatidylglycerol, yeast-specific -> H+ + CMP + Cardiolipin, yeast-specific  (mitochondrion)
   Genes: PAS_chr3_0570

9566. cardiolipin acylhydrolase
   H2O + Cardiolipin, yeast-specific -> H+ + Monolysocardiolipin + Average fatty acid  (mitochondrion)
   Genes: PAS_chr2-1_0786

9567. monolysocardiolipin acyltransferase
   Average acyl-CoA + Monolysocardiolipin -> CoA + Cardiolipin, yeast-specific  (mitochondrion)
   Genes: PAS_chr3_0845

9568. cardiolipin acylhydrolase
   H2O + Cardiolipin, yeast-specific -> H+ + Monolysocardiolipin + Average fatty acid  (mitochondrion)
   Genes: PAS_chr2-1_0242

9569. acylation of GPI inositol at 2 position, GPI-anchor assembly, step 3
   Palmitoyl-CoA + 6-(alpha-D-glucosaminyl)-1-phosphatidyl-1D-myo-inositol -> CoA + 6-(alpha-D-glucosaminyl)-O-acyl-1-phosphatidyl-1D-myo-inositol  (endoplasmic reticulum)

9570. nucleoside-diphosphate kinase (ATP:dIDP)
   ATP + dIDP -> ADP + dITP  (cytoplasm)
   Genes: PAS_chr2-2_0059

9571. nucleoside-diphosphate kinase (ATP:dIDP)
   ADP + dITP -> ATP + dIDP  (cytoplasm)
   Genes: PAS_chr2-2_0059

9572. nucleoside-triphosphatase (ITP)
   H2O + ITP -> H+ + Phosphate + IDP  (cytoplasm)
   Genes: PAS_chr1-1_0063

9573. nucleoside-diphosphatase (IDP)
   H2O + IDP -> H+ + Phosphate + IMP  (cytoplasm)
   Genes: PAS_chr1-1_0063

9574. adentylate kinase (ITP)
   ADP + IDP -> AMP + ITP  (cytoplasm)
   Genes: PAS_chr3_0257

9575. adentylate kinase (ITP)
   AMP + ITP -> ADP + IDP  (cytoplasm)
   Genes: PAS_chr3_0257

9576. nucleoside-diphosphate kinase (ATP:IDP)
   ATP + IDP -> ADP + ITP  (cytoplasm)
   Genes: PAS_chr2-2_0059

9577. nucleoside-diphosphate kinase (ATP:IDP)
   ADP + ITP -> ATP + IDP  (cytoplasm)
   Genes: PAS_chr2-2_0059

9578. fatty-acid--CoA ligase (octadecanoate)
   CoA + ATP + octadecanoate -> Diphosphate + AMP + Stearoyl-CoA  (peroxisome)
   Genes: PAS_chr4_0352

9579. peroxisomal acyl-CoA thioesterase
   H2O + Stearoyl-CoA -> CoA + H+ + octadecanoate  (peroxisome)
   Genes: PAS_chr2-1_0545

9580. fatty-acid--CoA ligase (octadecanoate)
   CoA + ATP + octadecanoate -> Diphosphate + AMP + Stearoyl-CoA  (peroxisome)
   Genes: PAS_chr2-1_0545

9581. acyl-CoA oxidase (octadecanoyl-CoA), peroxisomal
   Oxygen + Stearoyl-CoA -> H2O2 + trans-Octadec-2-enoyl-CoA  (peroxisome)
   Genes: PAS_chr1-4_0538

9582. 3-hydroxyacyl-CoA dehydratase (3-hydroxyoctadecanoyl-CoA), peroxisomal
   H2O + trans-Octadec-2-enoyl-CoA -> (S)-3-Hydroxyoctadecanoyl-CoA  (peroxisome)
   Genes: PAS_chr2-1_0776

9583. 3-hydroxyacyl-CoA dehydratase (3-hydroxyoctadecanoyl-CoA), peroxisomal
   (S)-3-Hydroxyoctadecanoyl-CoA -> H2O + trans-Octadec-2-enoyl-CoA  (peroxisome)
   Genes: PAS_chr2-1_0776

9584. 3-hydroxyacyl-CoA dehydratase (3-hydroxyoctadecanoyl-CoA), peroxisomal
   H2O + trans-Octadec-2-enoyl-CoA -> (S)-3-Hydroxyoctadecanoyl-CoA  (peroxisome)
   Genes: PAS_chr4_0338

9585. 3-hydroxyacyl-CoA dehydratase (3-hydroxyoctadecanoyl-CoA), peroxisomal
   (S)-3-Hydroxyoctadecanoyl-CoA -> H2O + trans-Octadec-2-enoyl-CoA  (peroxisome)
   Genes: PAS_chr4_0338

9586. 3-hydroxyacyl-CoA dehydrogenase (3-oxooctadecanoyl-CoA), peroxisomal
   NAD+ + (S)-3-Hydroxyoctadecanoyl-CoA -> H+ + NADH + 3-Oxooctadecanoyl-CoA  (peroxisome)
   Genes: PAS_chr4_0368

9587. acetyl-CoA acyltransferase (hexadecanoyl-CoA), peroxisomal
   CoA + 3-Oxooctadecanoyl-CoA -> Acetyl-CoA + Palmitoyl-CoA  (peroxisome)
   Genes: PAS_chr2-2_0267

9588. peroxisomal acyl-CoA thioesterase
   H2O + Palmitoyl-CoA -> CoA + H+ + Hexadecanoate  (peroxisome)
   Genes: PAS_chr2-1_0545

9589. fatty-acid--CoA ligase (hexadecanoate), peroxisomal
   CoA + ATP + Hexadecanoate -> Diphosphate + AMP + Palmitoyl-CoA  (peroxisome)
   Genes: PAS_chr4_0352

9590. acyl-CoA oxidase (hexadecanoyl-CoA), peroxisomal
   Oxygen + Palmitoyl-CoA -> H2O2 + trans-Hexadec-2-enoyl-CoA  (peroxisome)
   Genes: PAS_chr1-4_0538

9591. 3-hydroxyacyl-CoA dehydratase (3-hydroxyhexadecanoyl-CoA), peroxisomal
   H2O + trans-Hexadec-2-enoyl-CoA -> (S)-3-Hydroxyhexadecanoyl-CoA  (peroxisome)
   Genes: PAS_chr2-1_0776

9592. 3-hydroxyacyl-CoA dehydratase (3-hydroxyhexadecanoyl-CoA), peroxisomal
   (S)-3-Hydroxyhexadecanoyl-CoA -> H2O + trans-Hexadec-2-enoyl-CoA  (peroxisome)
   Genes: PAS_chr2-1_0776

9593. 3-hydroxyacyl-CoA dehydratase (3-hydroxyhexadecanoyl-CoA), peroxisomal
   H2O + trans-Hexadec-2-enoyl-CoA -> (S)-3-Hydroxyhexadecanoyl-CoA  (peroxisome)
   Genes: PAS_chr4_0338

9594. 3-hydroxyacyl-CoA dehydratase (3-hydroxyhexadecanoyl-CoA), peroxisomal
   (S)-3-Hydroxyhexadecanoyl-CoA -> H2O + trans-Hexadec-2-enoyl-CoA  (peroxisome)
   Genes: PAS_chr4_0338

9595. 3-hydroxyacyl-CoA dehydrogenase (3-oxohexadecanoyl-CoA), peroxisomal
   NAD+ + (S)-3-Hydroxyhexadecanoyl-CoA -> H+ + NADH + 3-Oxohexadecanoyl-CoA  (peroxisome)
   Genes: PAS_chr4_0368

9596. acetyl-CoA acyltransferase (tetradecanoyl-CoA), peroxisomal
   CoA + 3-Oxohexadecanoyl-CoA -> Acetyl-CoA + Tetradecanoyl-CoA  (peroxisome)
   Genes: PAS_chr2-2_0267

9597. peroxisomal acyl-CoA thioesterase
   H2O + Tetradecanoyl-CoA -> CoA + H+ + tetradecanoate  (peroxisome)
   Genes: PAS_chr2-1_0545

9598. fatty-acid--CoA ligase (tetradecanoate), peroxisomal
   CoA + ATP + tetradecanoate -> Diphosphate + AMP + Tetradecanoyl-CoA  (peroxisome)
   Genes: PAS_chr4_0352

9599. acyl-CpA oxidase (tetradecanoyl-CoA), peroxisomal
   Oxygen + Tetradecanoyl-CoA -> H2O2 + trans-Tetradec-2-enoyl-CoA  (peroxisome)
   Genes: PAS_chr1-4_0538

9600. 3-hydroxyacyl-CoA dehydratase (3-hydroxytetradecanoyl-CoA), peroxisomal
   H2O + trans-Tetradec-2-enoyl-CoA -> (S)-3-Hydroxytetradecanoyl-CoA  (peroxisome)
   Genes: PAS_chr2-1_0776

9601. 3-hydroxyacyl-CoA dehydratase (3-hydroxytetradecanoyl-CoA), peroxisomal
   (S)-3-Hydroxytetradecanoyl-CoA -> H2O + trans-Tetradec-2-enoyl-CoA  (peroxisome)
   Genes: PAS_chr2-1_0776

9602. 3-hydroxyacyl-CoA dehydratase (3-hydroxytetradecanoyl-CoA), peroxisomal
   H2O + trans-Tetradec-2-enoyl-CoA -> (S)-3-Hydroxytetradecanoyl-CoA  (peroxisome)
   Genes: PAS_chr4_0338

9603. 3-hydroxyacyl-CoA dehydratase (3-hydroxytetradecanoyl-CoA), peroxisomal
   (S)-3-Hydroxytetradecanoyl-CoA -> H2O + trans-Tetradec-2-enoyl-CoA  (peroxisome)
   Genes: PAS_chr4_0338

9604. 3-Hydroxyacyl-CoA dehydrogenase (3-oxotetradecanoyl-CoA), peroxisomal
   NAD+ + (S)-3-Hydroxytetradecanoyl-CoA -> H+ + NADH + 3-Oxotetradecanoyl-CoA  (peroxisome)
   Genes: PAS_chr4_0368

9605. acetyl-CoA C-acetyltransferase (dodecanoyl), peroxisomal
   CoA + 3-Oxotetradecanoyl-CoA -> Acetyl-CoA + Dodecanoyl-CoA  (peroxisome)
   Genes: PAS_chr2-2_0267

9606. peroxisomal acyl-CoA thioesterase
   H2O + Dodecanoyl-CoA -> CoA + H+ + Dodecanoate  (peroxisome)
   Genes: PAS_chr2-1_0545

9607. fatty-acid--CoA ligase (dodecanoate), peroxisomal
   CoA + ATP + Dodecanoate -> Diphosphate + AMP + Dodecanoyl-CoA  (peroxisome)
   Genes: PAS_chr4_0352

9608. acyl-CoA oxidase (dodecanoyl-CoA), peroxisomal
   Oxygen + Dodecanoyl-CoA -> H2O2 + trans-Dodec-2-enoyl-CoA  (peroxisome)
   Genes: PAS_chr1-4_0538

9609. 3-hydroxyacyl-CoA dehydratase (3-hydroxydodecanoyl-CoA), peroxisomal
   H2O + trans-Dodec-2-enoyl-CoA -> (S)-3-Hydroxydodecanoyl-CoA  (peroxisome)
   Genes: PAS_chr2-1_0776

9610. 3-hydroxyacyl-CoA dehydratase (3-hydroxydodecanoyl-CoA), peroxisomal
   (S)-3-Hydroxydodecanoyl-CoA -> H2O + trans-Dodec-2-enoyl-CoA  (peroxisome)
   Genes: PAS_chr2-1_0776

9611. 3-hydroxyacyl-CoA dehydratase (3-hydroxydodecanoyl-CoA), peroxisomal
   H2O + trans-Dodec-2-enoyl-CoA -> (S)-3-Hydroxydodecanoyl-CoA  (peroxisome)
   Genes: PAS_chr4_0338

9612. 3-hydroxyacyl-CoA dehydratase (3-hydroxydodecanoyl-CoA), peroxisomal
   (S)-3-Hydroxydodecanoyl-CoA -> H2O + trans-Dodec-2-enoyl-CoA  (peroxisome)
   Genes: PAS_chr4_0338

9613. 3-hydroxyacyl-CoA dehydrogenase (3-oxodecanoyl-CoA), peroxisomal
   NAD+ + (S)-3-Hydroxydodecanoyl-CoA -> H+ + NADH + 3-Oxododecanoyl-CoA  (peroxisome)
   Genes: PAS_chr4_0368

9614. acetyl-CoA C-acyltransferase (decanoyl-CoA), peroxisomal
   CoA + 3-Oxododecanoyl-CoA -> Acetyl-CoA + Decanoyl-CoA  (peroxisome)
   Genes: PAS_chr2-2_0267

9615. peroxisomal acyl-CoA thioesterase
   H2O + Decanoyl-CoA -> CoA + H+ + Decanoate  (peroxisome)
   Genes: PAS_chr2-1_0545

9616. fatty-acid--CoA ligase (decanoate), peroxisomal
   CoA + ATP + Decanoate -> Diphosphate + AMP + Decanoyl-CoA  (peroxisome)
   Genes: PAS_chr4_0352

9617. acyl-CoA oxidase (decanoyl-CoA), peroxisomal
   Oxygen + Decanoyl-CoA -> H2O2 + trans-Dec-2-enoyl-CoA  (peroxisome)
   Genes: PAS_chr1-4_0538

9618. 3-hydroxyacyl-CoA dehydratase (3-hydroxydecanoyl-CoA), peroxisomal
   H2O + trans-Dec-2-enoyl-CoA -> (S)-3-Hydroxydecanoyl-CoA  (peroxisome)
   Genes: PAS_chr2-1_0776

9619. 3-hydroxyacyl-CoA dehydratase (3-hydroxydecanoyl-CoA), peroxisomal
   (S)-3-Hydroxydecanoyl-CoA -> H2O + trans-Dec-2-enoyl-CoA  (peroxisome)
   Genes: PAS_chr2-1_0776

9620. 3-hydroxyacyl-CoA dehydratase (3-hydroxydecanoyl-CoA), peroxisomal
   H2O + trans-Dec-2-enoyl-CoA -> (S)-3-Hydroxydecanoyl-CoA  (peroxisome)
   Genes: PAS_chr4_0338

9621. 3-hydroxyacyl-CoA dehydratase (3-hydroxydecanoyl-CoA), peroxisomal
   (S)-3-Hydroxydecanoyl-CoA -> H2O + trans-Dec-2-enoyl-CoA  (peroxisome)
   Genes: PAS_chr4_0338

9622. 3-hydroxyacyl-CoA dehydrogenase (3-oxodecanoyl-CoA), peroxisomal
   NAD+ + (S)-3-Hydroxydecanoyl-CoA -> H+ + NADH + 3-Oxodecanoyl-CoA  (peroxisome)
   Genes: PAS_chr4_0368

9623. acetyl-CoA C-acetyltransferase (octanoyl-CoA), peroxisomal
   CoA + 3-Oxodecanoyl-CoA -> Acetyl-CoA + Octanoyl-CoA  (peroxisome)
   Genes: PAS_chr2-2_0267

9624. peroxisomal acyl-CoA thioesterase
   H2O + Octanoyl-CoA -> CoA + H+ + octanoate  (peroxisome)
   Genes: PAS_chr2-1_0545

9625. fatty-acid--CoA ligase (octanoate), peroxisomal
   CoA + ATP + octanoate -> Diphosphate + AMP + Octanoyl-CoA  (peroxisome)
   Genes: PAS_chr4_0352

9626. Octanoyl-CoA:oxygen 2-oxidoreductase
   Oxygen + Octanoyl-CoA -> H2O2 + trans-Oct-2-enoyl-CoA  (peroxisome)
   Genes: PAS_chr1-4_0538

9627. 3-hydroxyacyl-CoA dehydratase (3-hydroxyoctanoyl-CoA)
   H2O + trans-Oct-2-enoyl-CoA -> (S)-Hydroxyoctanoyl-CoA  (peroxisome)
   Genes: PAS_chr2-1_0776

9628. 3-hydroxyacyl-CoA dehydrogenase (3-oxooctanoyl-CoA)
   NAD+ + (S)-Hydroxyoctanoyl-CoA -> H+ + NADH + 3-Oxooctanoyl-CoA  (peroxisome)
   Genes: PAS_chr4_0368

9629. acetyl-CoA C-acyltransferase (hexanoyl-CoA) (r)
   CoA + 3-Oxooctanoyl-CoA -> Acetyl-CoA + Hexanoyl-CoA  (peroxisome)
   Genes: PAS_chr2-1_0776

9630. Hexanoyl-CoA:(acceptor) 2,3-oxidoreductase
   Oxygen + Hexanoyl-CoA -> H2O2 + trans-Hex-2-enoyl-CoA  (peroxisome)
   Genes: PAS_chr1-4_0538

9631. 3-hydroxyacyl-CoA dehydratase (3-hydroxyhexanoyl-CoA)
   H2O + trans-Hex-2-enoyl-CoA -> (S)-Hydroxyhexanoyl-CoA  (peroxisome)
   Genes: PAS_chr2-1_0776

9632. 3-hydroxyacyl-CoA dehydrogenase (3-oxohexanoyl-CoA)
   NAD+ + (S)-Hydroxyhexanoyl-CoA -> H+ + NADH + 3-Oxohexanoyl-CoA  (peroxisome)
   Genes: PAS_chr4_0368

9633. acetyl-CoA C-acyltransferase (butanoyl-CoA) (r)
   CoA + 3-Oxohexanoyl-CoA -> Acetyl-CoA + Butanoyl-CoA  (peroxisome)
   Genes: PAS_chr2-2_0267

9634. Butanoyl-CoA:oxygen 2-oxidoreductase
   Oxygen + Butanoyl-CoA -> H2O2 + Crotonoyl-CoA  (peroxisome)
   Genes: PAS_chr1-4_0538

9635. 3-hydroxyacyl-CoA dehydratase (3-hydroxybutanoyl-CoA) (perioxisome)
   H2O + Crotonoyl-CoA -> (S)-3-Hydroxybutanoyl-CoA  (peroxisome)
   Genes: PAS_chr2-1_0776

9636. 3-hydroxyacyl-CoA dehydrogenase (acetoacetyl-CoA) (peroxisome)
   NAD+ + (S)-3-Hydroxybutanoyl-CoA -> Acetoacetyl-CoA + H+ + NADH  (peroxisome)
   Genes: PAS_chr4_0368

9637. 3-hydroxyacyl-CoA dehydrogenase (acetoacetyl-CoA) (peroxisome)
   NAD+ + (S)-3-Hydroxybutanoyl-CoA -> Acetoacetyl-CoA + H+ + NADH  (peroxisome)
   Genes: PAS_chr4_0988

9638. 3-hydroxyacyl-CoA dehydratase (3-hydroxybutanoyl-CoA) (perioxisome)
   H2O + Crotonoyl-CoA -> (S)-3-Hydroxybutanoyl-CoA  (peroxisome)
   Genes: PAS_chr4_0338

9639. 3-hydroxyacyl-CoA dehydrogenase (3-oxohexanoyl-CoA)
   NAD+ + (S)-Hydroxyhexanoyl-CoA -> H+ + NADH + 3-Oxohexanoyl-CoA  (peroxisome)
   Genes: PAS_chr4_0988

9640. 3-hydroxyacyl-CoA dehydratase (3-hydroxyhexanoyl-CoA)
   H2O + trans-Hex-2-enoyl-CoA -> (S)-Hydroxyhexanoyl-CoA  (peroxisome)
   Genes: PAS_chr4_0338

9641. acetyl-CoA C-acyltransferase (hexanoyl-CoA) (r)
   CoA + 3-Oxooctanoyl-CoA -> Acetyl-CoA + Hexanoyl-CoA  (peroxisome)
   Genes: PAS_chr1-3_0016

9642. 3-hydroxyacyl-CoA dehydrogenase (3-oxooctanoyl-CoA)
   NAD+ + (S)-Hydroxyoctanoyl-CoA -> H+ + NADH + 3-Oxooctanoyl-CoA  (peroxisome)
   Genes: PAS_chr4_0988

9643. 3-hydroxyacyl-CoA dehydratase (3-hydroxyoctanoyl-CoA)
   H2O + trans-Oct-2-enoyl-CoA -> (S)-Hydroxyoctanoyl-CoA  (peroxisome)
   Genes: PAS_chr4_0338

9644. acetyl-CoA C-acetyltransferase (octanoyl-CoA), peroxisomal
   CoA + 3-Oxodecanoyl-CoA -> Acetyl-CoA + Octanoyl-CoA  (peroxisome)
   Genes: PAS_chr2-1_0776

9645. acetyl-CoA C-acetyltransferase (octanoyl-CoA), peroxisomal
   CoA + 3-Oxodecanoyl-CoA -> Acetyl-CoA + Octanoyl-CoA  (peroxisome)
   Genes: PAS_chr1-3_0016

9646. 3-hydroxyacyl-CoA dehydrogenase (3-oxodecanoyl-CoA), peroxisomal
   H+ + NADH + 3-Oxodecanoyl-CoA -> NAD+ + (S)-3-Hydroxydecanoyl-CoA  (peroxisome)
   Genes: PAS_chr4_0368

9647. 3-hydroxyacyl-CoA dehydrogenase (3-oxodecanoyl-CoA), peroxisomal
   NAD+ + (S)-3-Hydroxydecanoyl-CoA -> H+ + NADH + 3-Oxodecanoyl-CoA  (peroxisome)
   Genes: PAS_chr4_0988

9648. 3-hydroxyacyl-CoA dehydrogenase (3-oxodecanoyl-CoA), peroxisomal
   H+ + NADH + 3-Oxodecanoyl-CoA -> NAD+ + (S)-3-Hydroxydecanoyl-CoA  (peroxisome)
   Genes: PAS_chr4_0988

9649. 3-hydroxyacyl-CoA dehydrogenase (3-oxodecanoyl-CoA), peroxisomal
   NAD+ + (S)-3-Hydroxydecanoyl-CoA -> H+ + NADH + 3-Oxodecanoyl-CoA  (peroxisome)
   Genes: PAS_chr2-1_0776

9650. 3-hydroxyacyl-CoA dehydrogenase (3-oxodecanoyl-CoA), peroxisomal
   H+ + NADH + 3-Oxodecanoyl-CoA -> NAD+ + (S)-3-Hydroxydecanoyl-CoA  (peroxisome)
   Genes: PAS_chr2-1_0776

9651. acetyl-CoA C-acyltransferase (decanoyl-CoA), peroxisomal
   CoA + 3-Oxododecanoyl-CoA -> Acetyl-CoA + Decanoyl-CoA  (peroxisome)
   Genes: PAS_chr2-1_0776

9652. acetyl-CoA C-acyltransferase (decanoyl-CoA), peroxisomal
   CoA + 3-Oxododecanoyl-CoA -> Acetyl-CoA + Decanoyl-CoA  (peroxisome)
   Genes: PAS_chr1-3_0016

9653. 3-hydroxyacyl-CoA dehydrogenase (3-oxodecanoyl-CoA), peroxisomal
   H+ + NADH + 3-Oxododecanoyl-CoA -> NAD+ + (S)-3-Hydroxydodecanoyl-CoA  (peroxisome)
   Genes: PAS_chr4_0368

9654. 3-hydroxyacyl-CoA dehydrogenase (3-oxodecanoyl-CoA), peroxisomal
   NAD+ + (S)-3-Hydroxydodecanoyl-CoA -> H+ + NADH + 3-Oxododecanoyl-CoA  (peroxisome)
   Genes: PAS_chr4_0988

9655. 3-hydroxyacyl-CoA dehydrogenase (3-oxodecanoyl-CoA), peroxisomal
   H+ + NADH + 3-Oxododecanoyl-CoA -> NAD+ + (S)-3-Hydroxydodecanoyl-CoA  (peroxisome)
   Genes: PAS_chr4_0988

9656. 3-hydroxyacyl-CoA dehydrogenase (3-oxodecanoyl-CoA), peroxisomal
   NAD+ + (S)-3-Hydroxydodecanoyl-CoA -> H+ + NADH + 3-Oxododecanoyl-CoA  (peroxisome)
   Genes: PAS_chr2-1_0776

9657. 3-hydroxyacyl-CoA dehydrogenase (3-oxodecanoyl-CoA), peroxisomal
   H+ + NADH + 3-Oxododecanoyl-CoA -> NAD+ + (S)-3-Hydroxydodecanoyl-CoA  (peroxisome)
   Genes: PAS_chr2-1_0776

9658. acetyl-CoA C-acetyltransferase (dodecanoyl), peroxisomal
   CoA + 3-Oxotetradecanoyl-CoA -> Acetyl-CoA + Dodecanoyl-CoA  (peroxisome)
   Genes: PAS_chr2-1_0776

9659. acetyl-CoA C-acetyltransferase (dodecanoyl), peroxisomal
   CoA + 3-Oxotetradecanoyl-CoA -> Acetyl-CoA + Dodecanoyl-CoA  (peroxisome)
   Genes: PAS_chr1-3_0016

9660. 3-Hydroxyacyl-CoA dehydrogenase (3-oxotetradecanoyl-CoA), peroxisomal
   H+ + NADH + 3-Oxotetradecanoyl-CoA -> NAD+ + (S)-3-Hydroxytetradecanoyl-CoA  (peroxisome)
   Genes: PAS_chr4_0368

9661. 3-Hydroxyacyl-CoA dehydrogenase (3-oxotetradecanoyl-CoA), peroxisomal
   NAD+ + (S)-3-Hydroxytetradecanoyl-CoA -> H+ + NADH + 3-Oxotetradecanoyl-CoA  (peroxisome)
   Genes: PAS_chr4_0988

9662. 3-Hydroxyacyl-CoA dehydrogenase (3-oxotetradecanoyl-CoA), peroxisomal
   H+ + NADH + 3-Oxotetradecanoyl-CoA -> NAD+ + (S)-3-Hydroxytetradecanoyl-CoA  (peroxisome)
   Genes: PAS_chr4_0988

9663. 3-Hydroxyacyl-CoA dehydrogenase (3-oxotetradecanoyl-CoA), peroxisomal
   NAD+ + (S)-3-Hydroxytetradecanoyl-CoA -> H+ + NADH + 3-Oxotetradecanoyl-CoA  (peroxisome)
   Genes: PAS_chr2-1_0776

9664. 3-Hydroxyacyl-CoA dehydrogenase (3-oxotetradecanoyl-CoA), peroxisomal
   H+ + NADH + 3-Oxotetradecanoyl-CoA -> NAD+ + (S)-3-Hydroxytetradecanoyl-CoA  (peroxisome)
   Genes: PAS_chr2-1_0776

9665. acetyl-CoA acyltransferase (tetradecanoyl-CoA), peroxisomal
   CoA + 3-Oxohexadecanoyl-CoA -> Acetyl-CoA + Tetradecanoyl-CoA  (peroxisome)
   Genes: PAS_chr2-1_0776